Result_Y_pestis_iPC815 (ankueken/SCC), a genome-scale metabolic model of an organism or community that the file does not name: subsystems with one or two reactions

starch and sucrose metabolism
1. alpha-D-glucose cytidylyltransferase (G1PCTYT), EC 2.7.7.33
   CTP + D-Glucose 1-phosphate + H+ <=> Diphosphate + CDP-glucose  (cytosol)
   Genes: YPO3115

siderophore biosynthesis
1. salicylate synthase (SALSYN), EC 4.2.99.21
   isochorismate => salicylate + pyruvate  (cytosol)
   Genes: YPO1916

tRNA charging
1. Valyl-tRNA synthetase (VALTRS), EC 6.1.1.9
   ATP + L-Valine + tRNA(Val) => L-Valyl-tRNA(Val) + Diphosphate + AMP  (cytosol)
   Genes: YPO3443
2. tyrosyl-tRNA synthetase (TYRTRS), EC 6.1.1.1
   tRNA(Tyr) + ATP + L-Tyrosine => Diphosphate + AMP + L-Tyrosyl-tRNA(Tyr)  (cytosol)
   Genes: YPO2369

Sulfur Metabolism
1. PAPSSH, EC 3.6.2.2
   Sulfate + Adenosine 3;5-bisphosphate + 2 H+ <=> 3-Phosphoadenylyl sulfate + H2O  (cytosol)
2. Thiosulfate Reductase (TSULR3e), EC 2.8.1.3
   Thiosulfate + 2 (reduced) Glutathione <=> Sulfite + Oxidized glutathione + Hydrogen sulfide  (cytosol)

Glyoxylate and dicarboxylate metabolism
1. Glycolaldehyde dehydrogenase (GCALDD), EC 1.2.1.21
   Glycolaldehyde + NAD+ + H2O => NADH + Glycolate + 2 H+  (cytosol)

flavin biosynthesis
1. pyrimidine phosphatase (PMDPHT), EC 3.1.3.-, 3.1.3.104
   5-Amino-6-(5-phosphoribitylamino)uracil + H2O => Phosphate + 4-(1-D-Ribitylamino)-5-aminouracil  (cytosol)

galactose metabolism
1. beta-galatosidase (LACZ), EC 3.2.1.108, 3.2.1.23
   Lactose + H2O <=> D-Glucose + D-Galactose  (cytosol)
   Genes: YPO1654

carbohydrate metabolism
1. D-arabinose 5-phosphate isomerase (A5PISO), EC 5.3.1.13
   D-ribulose 5-phosphate <=> D-arabinose 5-phosphate  (cytosol)
   Genes: YPO3577

pyruvate metabolism
1. glyoxalase I; Ni-dependent (GLYOX)
   (R)-S-Lactoylglutathione <=> Methylglyoxal + (reduced) Glutathione  (cytosol)
   Genes: YPO2381

Glyoxylate Metabolism
1. Glycolate dehydrogenase (NADP) (GLYCLTDy), EC 1.1.1.79
   Glyoxylate + NADPH + H+ => NADP+ + Glycolate  (cytosol)
   Genes: YPO4078
2. Glycolate dehydrogenase (NAD) (GLYCLTDx), EC 1.1.1.26, 1.1.1.29, 1.1.1.79
   Glyoxylate + NADH + H+ => NAD+ + Glycolate  (cytosol)
   Genes: YPO4078

nucleotide sugars metabolism
1. CDP-4-keto-6-deoxy-D-glucose-3-dehydrase (CDPGD)
   CDP-4-keto-6-deoxy-D-glucose + NADPH + H+ => CDP-4-keto-3;6-dideoxy-D-glucose + NADP+ + H2O  (cytosol)
   Genes: YPO3113

Folate biosynthesis
1. Alkaline phosphatase (DNMPPA), EC 3.6.1, 3.6.1.-
   Dihydroneopterin monophosphate + H2O => Phosphate + Dihydroneopterin  (cytosol)
   Genes: YPO2298

Glutamate metabolism
1. glutamine synthetase (GLNS), EC 6.3.1.2
   Ammonium + ATP + L-Glutamate => Phosphate + ADP + L-Glutamine + H+  (cytosol)
   Genes: YPO0024
2. glutamate synthase (NADPH) (GLUSy), EC 1.4.1.13
   2-Oxoglutarate + NADPH + L-Glutamine + H+ => NADP+ + 2 L-Glutamate  (cytosol)
   Genes: YPO3557 and YPO3558

iron metabolism
1. iron transporter (FEex)
   iron [extracellular space] <=> iron [periplasm]
   Genes: (((((YPO1310 and YPO1311) and YPO1312) or ((YPO2958 and YPO2959) and YPO2960)) or (((YPO2439 and YPO2440) and YPO2441) and YPO2442)) or YPO1913) or YPO1914
2. iron transporter (FEpp)
   iron [periplasm] <=> iron [cytosol]
   Genes: (((((YPO1310 and YPO1311) and YPO1312) or ((YPO2958 and YPO2959) and YPO2960)) or (((YPO2439 and YPO2440) and YPO2441) and YPO2442)) or YPO1913) or YPO1914